# Carbon fixation in photosynthetic organisms - Rickettsia rickettsii Hino
KEGG pathway rrn00710
Organism: Rickettsia rickettsii Hino (Prokaryotes > Bacteria > Alphaproteobacteria > Rickettsia)
The steps and any description are KEGG's general ones. This genome's genes are matched to them by orthology.
Class: Metabolism > Energy metabolism

[CAM (Crassulacean acid metabolism), light (module M00169, complete in this genome)]
1. (S)-Malate <=> Pyruvate + CO2. (S)-Malate + NADP+ <=> Pyruvate + CO2 + NADPH + H+ (R00216, EC 1.1.1.40). Catalysed by malate dehydrogenase (oxaloacetate-decarboxylating)(NADP+): RPJ_02840.
2. Pyruvate => Phosphoenolpyruvate. ATP + Pyruvate + Orthophosphate <=> AMP + Phosphoenolpyruvate + Diphosphate (R00206, EC 2.7.9.1). Catalysed by pyruvate, orthophosphate dikinase: RPJ_03790.

[Further reactions]
* D-Ribose 5-phosphate <=> D-Ribulose 5-phosphate (R01056, EC 5.3.1.6). Catalysed by ribose 5-phosphate isomerase B: RPJ_02255.
* Oxaloacetate => (S)-Malate. (S)-Malate + NAD+ <=> Oxaloacetate + NADH + H+ (R00342, EC 1.1.1.37). Catalysed by malate dehydrogenase: RPJ_02910.

[Modules complete in this genome]
* CAM (Crassulacean acid metabolism), light (M00169)
